Fructose Metabolism (SMP0441240)

Organism: Klebsiella pneumoniae subsp. pneumoniae MGH 78578
Category: Metabolite Pathway / Metabolic
Propagated by homology from SMP0000930

Description
Fructose metabolism begins with the transport of Beta-D-fructofuranose through a fructose PTS permease, resulting in a Beta-D-fructofuranose 1-phosphate. This compound is phosphorylated by an ATP driven 1-phosphofructokinase resulting in a fructose 1,6-biphosphate. This compound can either react with a fructose bisphosphate aldolase class 1 resulting in D-glyceraldehyde 3-phosphate and a dihydroxyacetone phosphate or through a fructose biphosphate aldolase class 2 resulting in a D-glyceraldehyde 3-phosphate. This compound can then either react in a reversible triosephosphate isomerase resulting in a dihydroxyacetone phosphate or react with a phosphate through a NAD dependent Glyceraldehyde 3-phosphate dehydrogenase resulting in a glyceric acid 1,3-biphosphate. This compound is desphosphorylated by a phosphoglycerate kinase resulting in a 3-phosphoglyceric acid.This compound in turn can either react with a 2,3-bisphosphoglycerate-independent phosphoglycerate mutase or a 2,3-bisphosphoglycerate-independent phosphoglycerate mutase resulting in a 2-phospho-D-glyceric acid. This compound interacts with an enolase resulting in a phosphoenolpyruvic acid and water. Phosphoenolpyruvic acid can react either through a AMP driven phosphoenoylpyruvate synthase or a ADP driven pyruvate kinase protein complex resulting in a pyruvic acid. Pyruvic acid reacts with CoA through a NAD driven pyruvate dehydrogenase complex resulting in a carbon dioxide and a Acetyl-CoA which gets incorporated into the TCA cycle pathway.